One subsystem of Burkholderia.gladioli_15_model (LanCong07/maize), a genome-scale metabolic model of Burkholderia gladioli: 4 reactions.
The model file names no subsystems; reactions are grouped by the subsystem or pathway that their identifiers have in BiGG, VMH, KEGG or MetaCyc, so a group may be only a fragment of its pathway.

1. Hydroxymethylglutaryl CoA reductase, EC 1.1.1.34
   CoA + R Mevalonate + 2 NADP+ <-> 2 H+ + Hydroxymethylglutaryl CoA + 2 NADPH  (cytosol)

2. Mevalonate kinase  ctp, EC 2.7.1.36
   CTP + R Mevalonate -> R 5 Phosphomevalonate + CDP + H+  (cytosol)

3. Phosphomevalonate kinase, EC 2.7.4.2
   R 5 Phosphomevalonate + ATP -> R 5 Diphosphomevalonate + ADP  (cytosol)

4. Diphosphomevalonate decarboxylase, EC 4.1.1.33
   R 5 Diphosphomevalonate + ATP -> ADP + CO2 + Isopentenyl diphosphate + Phosphate  (cytosol)

Subsystem: Sterol Biosynthesis